One subsystem of Path2Models BMID000000141596, a genome-scale metabolic model of Conexibacter woesei (strain DSM 14684 / JCM 11494 / NBRC 100937 / ID131577): 15 reactions and 36 genes.
The model assigns no subsystems; reactions are grouped by the KEGG pathway of their KEGG reaction, so a group may be only a fragment of its pathway. Arrows are two-way because the pipeline did not curate directions.

1. 4-aminobutanal:NAD+ 1-oxidoreductase, EC 1.2.1.-, 1.2.1.19, 1.2.1.3
   H2O + 4-ammoniobutanal + NAD(+) <-> 2 H(+) + NADH(2-) + 4-aminobutanoate  (intracellular)
   Genes: Cwoe_2249 or Cwoe_2635 or MetaCyc_GH82_991_MONOMER or MetaCyc_GH82_1564_MONOMER or MetaCyc_GH82_2125_MONOMER or MetaCyc_GH82_2260_MONOMER or MetaCyc_GH82_2616_MONOMER or MetaCyc_GH82_4271_MONOMER

2. 3-Oxopropanoate:NAD+ oxidoreductase (decarboxylating, CoA-acetylating), EC 1.2.1.-, 1.2.1.18, 1.2.1.27
   CoA + 3-oxopropanoate + NAD(+) <-> NADH(2-) + CO(2) + acetyl-CoA(4-)  (intracellular)
   Genes: Cwoe_4236 or Cwoe_5451 or MetaCyc_GH82_4270_MONOMER or MetaCyc_GH82_5498_MONOMER

3. 3-Oxopropanoate:NADP+ oxidoreductase (decarboxylating, CoA-acetylating), EC 1.2.1.-, 1.2.1.18
   CO(2) + acetyl-CoA(4-) + NADPH <-> CoA + 3-oxopropanoate + NADP(+)  (intracellular)
   Genes: Cwoe_4236 or Cwoe_5451

4. beta-alanine:2-oxoglutarate aminotransferase, EC 2.6.1.19, 2.6.1.55
   3-oxopropanoate + L-glutamate <-> beta-alanine zwitterion + 2-oxoglutarate  (intracellular)
   Genes: Cwoe_4042

5. (R)-Pantoate:beta-alanine ligase (AMP-forming), EC 6.3.2.1
   H(+) + diphosphate(3-) + AMP + (R)-pantothenate <-> beta-alanine zwitterion + ATP + (R)-pantoate  (intracellular)
   Genes: Cwoe_2891 or MetaCyc_GH82_2907_MONOMER

6. L-aspartate 1-carboxy-lyase (beta-alanine-forming), EC 4.1.1.11, 4.1.1.15
   H(+) + L-aspartate(1-) <-> CO(2) + beta-alanine zwitterion  (intracellular)
   Genes: Cwoe_3467 or Cwoe_2890 or MetaCyc_GH82_2906_MONOMER

7. 3-aminopropanal:NAD+ oxidoreductase, EC 1.2.1.-, 1.2.1.19, 1.2.1.3, 1.2.1.5, 1.2.1.8
   H2O + 3-ammoniopropanal + NAD(+) <-> 2 H(+) + NADH(2-) + beta-alanine zwitterion  (intracellular)
   Genes: Cwoe_2249 or Cwoe_2635

8. L-Alanine:3-oxopropanoate aminotransferase, EC 2.6.1.18
   3-oxopropanoate + L-alanine zwitterion <-> beta-alanine zwitterion + pyruvate  (intracellular)
   Genes: Cwoe_4042

9. N-Carbamoyl-beta-alanine amidohydrolase, EC 3.5.1.6
   2 H(+) + H2O + N-carbamoyl-beta-alaninate <-> CO(2) + beta-alanine zwitterion + NH4(+)  (intracellular)

10. primary-amine oxidase, EC 1.4.3.21, 1.4.3.22, 1.4.3.6
   H2O + propane-1,3-diamine + dioxygen <-> NH4(+) + hydrogen peroxide + 3-ammoniopropanal  (intracellular)
   Genes: Cwoe_3876

11. 5,6-Dihydrouracil:NADP+ oxidoreductase, EC 1.3.1.1, 1.3.1.2
   H(+) + uracil + NADPH <-> NADP(+) + 5,6-dihydrouracil  (intracellular)

12. 5,6-Dihydrouracil amidohydrolase, EC 3.5.2.2
   H2O + 5,6-dihydrouracil <-> H(+) + N-carbamoyl-beta-alaninate  (intracellular)
   Genes: Cwoe_4344 or MetaCyc_GH82_452_MONOMER or MetaCyc_GH82_2156_MONOMER or MetaCyc_GH82_4144_MONOMER or MetaCyc_GH82_4150_MONOMER

13. Propanoyl-CoA:(acceptor) 2,3-oxidoreductase, EC 1.3.8.7, 1.3.99.3
   H(+) + propionyl-CoA(4-) + FAD <-> H(+) + FADH2 + acryloyl-CoA(4-)  (intracellular)
   Genes: Cwoe_0199 or Cwoe_0834 or Cwoe_1659 or Cwoe_4008

14. 3-Hydroxypropionyl-CoA hydro-lyase, EC 4.2.1.116, 4.2.1.17
   H2O + acryloyl-CoA(4-) <-> 3-hydroxypropanoyl-CoA(4-)  (intracellular)
   Genes: Cwoe_1505 or Cwoe_2349 or Cwoe_2352 or Cwoe_2696 or Cwoe_2706 or Cwoe_3837 or Cwoe_4725

15. S-adenosylmethioninamine:spermidine 3-aminopropyltransferase, EC 2.5.1.16, 2.5.1.22
   H(+) + 5'-S-methyl-5'-thioadenosine + spermine(4+) <-> spermidine(3+) + S-adenosylmethioninaminium  (intracellular)
   Genes: MetaCyc_GH82_1573_MONOMER

Subsystem: beta-Alanine metabolism